# Cardiolipin Biosynthesis CL(18:1(11Z)/22:5(4Z,7Z,10Z,13Z,16Z)/22:5(4Z,7Z,10Z,13Z,16Z)/22:5(7Z,10Z,13Z,16Z,19Z)) (SMP0070684, PW071700)

Organism: Mus musculus
Category: Metabolic

## Description
Cardiolipin (CL) is an important component of the inner mitochondrial membrane where it constitutes about 20% of the total lipid composition. It is essential for the optimal function of numerous enzymes that are involved in mitochondrial energy metabolism (Wikipedia). Cardiolipin biosynthesis occurs mainly in the mitochondria, but there also exists an alternative synthesis route for CDP-diacylglycerol that takes place in the endoplasmic reticulum. This second route may supplement this pathway. All membrane-localized enzymes are coloured dark green in the image. First, dihydroxyacetone phosphate (or glycerone phosphate) from glycolysis is used by the cytosolic enzyme glycerol-3-phosphate dehydrogenase [NAD(+)] to synthesize sn-glycerol 3-phosphate. Second, the mitochondrial outer membrane enzyme glycerol-3-phosphate acyltransferase esterifies an acyl-group to the sn-1 position of sn-glycerol 3-phosphate to form 1-acyl-sn-glycerol 3-phosphate (lysophosphatidic acid or LPA). Third, the enzyme 1-acyl-sn-glycerol-3-phosphate acyltransferase converts LPA into phosphatidic acid (PA or 1,2-diacyl-sn-glycerol 3-phosphate) by esterifying an acyl-group to the sn-2 position of the glycerol backbone. PA is then transferred to the inner mitochondrial membrane to continue cardiolipin synthesis. Fourth, magnesium-dependent phosphatidate cytidylyltransferase catalyzes the conversion of PA into CDP-diacylglycerol. Fifth, CDP-diacylglycerol--glycerol-3-phosphate 3-phosphatidyltransferase synthesizes phosphatidylglycerophosphate (PGP). Sixth, phosphatidylglycerophosphatase and protein-tyrosine phosphatase dephosphorylates PGP to form phosphatidylglycerol (PG). Last, cardiolipin synthase catalyzes the synthesis of cardiolipin by transferring a phosphatidyl group from a second CDP-diacylglycerol to PG. It requires a divalent metal cation cofactor.

## Steps
1. NADH + Dihydroxyacetone phosphate + Hydrogen Ion => NAD + Glycerol 3-phosphate; enzyme: Glycerol-3-phosphate dehydrogenase [NAD(+)], cytoplasmic (Gpd1)
2. Glycerol 3-phosphate + cis-Vaccenoyl-CoA => Coenzyme A + LPA(18:1(11Z)/0:0); enzyme: Glycerol-3-phosphate acyltransferase 1, mitochondrial (Gpam)
3. Osbondoyl-CoA + LPA(18:1(11Z)/0:0) => Coenzyme A + PA(18:1(11Z)/22:5(4Z,7Z,10Z,13Z,16Z)); enzyme: 1-acyl-sn-glycerol-3-phosphate acyltransferase epsilon (Agpat5)
4. Transport: PA(18:1(11Z)/22:5(4Z,7Z,10Z,13Z,16Z)) [Mitochondrial Outer Membrane] => PA(18:1(11Z)/22:5(4Z,7Z,10Z,13Z,16Z)) [Mitochondrial Inner Membrane]
5. Cytidine triphosphate + PA(18:1(11Z)/22:5(4Z,7Z,10Z,13Z,16Z)) => CDP-DG(18:1(11Z)/22:5(4Z,7Z,10Z,13Z,16Z)) + Pyrophosphate; enzyme: Phosphatidate cytidylyltransferase 2 (Cds2); EC 2.7.7.41
6. CDP-DG(18:1(11Z)/22:5(4Z,7Z,10Z,13Z,16Z)) + Glycerol 3-phosphate => Cytidine monophosphate + PGP(18:1(11Z)/22:5(4Z,7Z,10Z,13Z,16Z)); enzyme: CDP-diacylglycerol--glycerol-3-phosphate 3-phosphatidyltransferase, mitochondrial (Pgs1); EC 2.7.8.5
7. Water + PGP(18:1(11Z)/22:5(4Z,7Z,10Z,13Z,16Z)) => PG(18:1(11Z)/22:5(4Z,7Z,10Z,13Z,16Z)) + Phosphate; enzyme: Phosphatidylglycerophosphatase and protein-tyrosine phosphatase 1 (Ptpmt1)
8. PG(18:1(11Z)/22:5(4Z,7Z,10Z,13Z,16Z)) + CDP-DG(22:5(4Z,7Z,10Z,13Z,16Z)/22:5(7Z,10Z,13Z,16Z,19Z)) => CL(18:1(11Z)/22:5(4Z,7Z,10Z,13Z,16Z)/22:5(4Z,7Z,10Z,13Z,16Z)/22:5(7Z,10Z,13Z,16Z,19Z)) + Cytidine monophosphate; enzyme: Cardiolipin synthase (CMP-forming) (Crls1)

## Linked pathways
Glycolysis via Dihydroxyacetone phosphate

## Proteins
Glycerol-3-phosphate acyltransferase 1, mitochondrial (Gpam, Q61586); Phosphatidylglycerophosphatase and protein-tyrosine phosphatase 1 (Ptpmt1, Q66GT5); CDP-diacylglycerol--glycerol-3-phosphate 3-phosphatidyltransferase, mitochondrial (Pgs1, Q8BHF7); Phosphatidate cytidylyltransferase 2 (Cds2, Q99L43); 1-acyl-sn-glycerol-3-phosphate acyltransferase epsilon (Agpat5, Q9D1E8); Cardiolipin synthase (CMP-forming) (Crls1, Q80ZM8); Glycerol-3-phosphate dehydrogenase [NAD(+)], cytoplasmic (Gpd1, P13707)

## Metabolites
CDP-DG(18:1(11Z)/22:5(4Z,7Z,10Z,13Z,16Z)); CDP-DG(22:5(4Z,7Z,10Z,13Z,16Z)/22:5(7Z,10Z,13Z,16Z,19Z)); CL(18:1(11Z)/22:5(4Z,7Z,10Z,13Z,16Z)/22:5(4Z,7Z,10Z,13Z,16Z)/22:5(7Z,10Z,13Z,16Z,19Z)); Coenzyme A; Cytidine monophosphate; Cytidine triphosphate; Dihydroxyacetone phosphate; Glycerol 3-phosphate; Hydrogen Ion; LPA(18:1(11Z)/0:0); NAD; NADH; Osbondoyl-CoA; PA(18:1(11Z)/22:5(4Z,7Z,10Z,13Z,16Z)); PG(18:1(11Z)/22:5(4Z,7Z,10Z,13Z,16Z)); PGP(18:1(11Z)/22:5(4Z,7Z,10Z,13Z,16Z)); Phosphate; Pyrophosphate; Water; cis-Vaccenoyl-CoA